A KEGG organism pathway
Organism: Yersinia pestis Antiqua (biovar Antiqua) (Prokaryotes > Bacteria > Enterobacteria > Yersinia)
The steps and any description are KEGG's general ones. This genome's genes are matched to them by orthology.

Reaction sequence 1:
1. L-Arginine => N2-Succinyl-L-arginine. Succinyl-CoA + L-Arginine <=> CoA + N2-Succinyl-L-arginine (R00832, EC 2.3.1.109). Catalysed by arginine N-succinyltransferase: YPA_1345.
2. N2-Succinyl-L-arginine => N2-Succinyl-L-ornithine. N2-Succinyl-L-arginine + 2 H2O <=> N2-Succinyl-L-ornithine + CO2 + 2 Ammonia (R04189, EC 3.5.3.23). Catalysed by succinylarginine dihydrolase: YPA_1347.
3. N2-Succinyl-L-ornithine => N-Succinyl-L-glutamate 5-semialdehyde. N2-Succinyl-L-ornithine + 2-Oxoglutarate <=> N-Succinyl-L-glutamate 5-semialdehyde + L-Glutamate (R04217, EC 2.6.1.81). Catalysed by succinylornithine aminotransferase: YPA_1344.
4. N-Succinyl-L-glutamate 5-semialdehyde => N-Succinyl-L-glutamate. N-Succinyl-L-glutamate 5-semialdehyde + NAD+ + H2O <=> N-Succinyl-L-glutamate + NADH + H+ (R05049, EC 1.2.1.71). Catalysed by succinylglutamic semialdehyde dehydrogenase: YPA_1346.
5. N-Succinyl-L-glutamate => L-Glutamate. N-Succinyl-L-glutamate + H2O <=> L-Glutamate + Succinate (R00411, EC 3.5.1.96). Catalysed by succinylglutamate desuccinylase: YPA_1348.

Reaction sequence 2:
1. L-Glutamate => L-Glutamyl 5-phosphate. ATP + L-Glutamate <=> ADP + L-Glutamyl 5-phosphate (R00239, EC 2.7.2.11). Catalysed by glutamate 5-kinase: YPA_2714.
2. L-Glutamyl 5-phosphate => L-Glutamate 5-semialdehyde. L-Glutamate 5-semialdehyde + Orthophosphate + NADP+ <=> L-Glutamyl 5-phosphate + NADPH + H+ (R03313, EC 1.2.1.41). Catalysed by glutamate-5-semialdehyde dehydrogenase: YPA_2713.
3. L-Glutamate 5-semialdehyde <=> (S)-1-Pyrroline-5-carboxylate. L-Glutamate 5-semialdehyde <=> (S)-1-Pyrroline-5-carboxylate + H2O (R03314). Non-enzymatic.
4. (S)-1-Pyrroline-5-carboxylate <=> L-Proline. L-Proline + NADP+ <=> (S)-1-Pyrroline-5-carboxylate + NADPH + H+ (R01251, EC 1.5.1.2). Catalysed by pyrroline-5-carboxylate reductase: YPA_0323.

Reaction sequence 3:
1. L-Proline => (S)-1-Pyrroline-5-carboxylate. L-Proline + Quinone <=> (S)-1-Pyrroline-5-carboxylate + Hydroquinone (R01253, EC 1.5.5.2). Catalysed by RHH-type transcriptional regulator, proline utilization regulon repressor / proline dehydrogenase / delta 1-pyrroline-5-carboxylate dehydrogenase: YPA_1229.
2. (S)-1-Pyrroline-5-carboxylate <=> L-Glutamate 5-semialdehyde. L-Glutamate 5-semialdehyde <=> (S)-1-Pyrroline-5-carboxylate + H2O (R03314). Non-enzymatic.
3. L-Glutamate 5-semialdehyde => L-Glutamate. L-Glutamate 5-semialdehyde + NADP+ + H2O <=> L-Glutamate + NADPH + H+ (R13148, EC 1.2.1.88). Catalysed by RHH-type transcriptional regulator, proline utilization regulon repressor / proline dehydrogenase / delta 1-pyrroline-5-carboxylate dehydrogenase: YPA_1229.

Reaction sequence 4 (genes listed for only part of it):
1. L-Arginine => Agmatine. L-Arginine <=> Agmatine + CO2 (R00566, EC 4.1.1.19). Catalysed by arginine decarboxylase: YPA_0913; arginine decarboxylase: YPA_0336.
2. Agmatine => Putrescine. Reaction R01157. No gene is listed for this step.
3. New starting compound: S-Adenosyl-L-methionine => S-Adenosylmethioninamine. S-Adenosyl-L-methionine + H+ <=> S-Adenosylmethioninamine + CO2 (R00178, EC 4.1.1.50). Catalysed by S-adenosylmethionine decarboxylase: YPA_2914.
4. S-Adenosylmethioninamine + Putrescine => Spermidine. S-Adenosylmethioninamine + Putrescine <=> 5'-Methylthioadenosine + Spermidine (R01920, EC 2.5.1.16). Catalysed by spermidine synthase: YPA_2913.

Further reactions:
- (S)-1-Pyrroline-5-carboxylate <=> L-Proline. L-Proline + NAD+ <=> (S)-1-Pyrroline-5-carboxylate + NADH + H+ (R01248, EC 1.5.1.2). Catalysed by pyrroline-5-carboxylate reductase: YPA_0323.
- L-Ornithine => Putrescine. L-Ornithine <=> Putrescine + CO2 (R00670, EC 4.1.1.17). Catalysed by ornithine decarboxylase: YPA_0304.
- Agmatine => N-Carbamoylputrescine. Agmatine + H2O <=> N-Carbamoylputrescine + Ammonia (R01416, EC 3.5.3.12). Catalysed by agmatine deiminase: YPA_0326.
- N-Carbamoylputrescine => Putrescine. N-Carbamoylputrescine + H2O <=> Putrescine + CO2 + Ammonia (R01152, EC 3.5.1.53). Catalysed by N-carbamoylputrescine amidase: YPA_0327.
- Putrescine => N-Acetylputrescine. Acetyl-CoA + Putrescine <=> CoA + N-Acetylputrescine (R01154, EC 2.3.1.57). Catalysed by diamine N-acetyltransferase: YPA_2267.
- Creatinine => N-Methylhydantoin. Creatinine + H2O <=> N-Methylhydantoin + Ammonia (R02922, EC 3.5.4.21). Catalysed by cytosine/creatinine deaminase: YPA_3307.
- L-Glutamate 5-semialdehyde => L-Glutamate. L-Glutamate 5-semialdehyde + NAD+ + H2O <=> L-Glutamate + NADH + H+ (R00245, EC 1.2.1.88). Catalysed by RHH-type transcriptional regulator, proline utilization regulon repressor / proline dehydrogenase / delta 1-pyrroline-5-carboxylate dehydrogenase: YPA_1229.
- (S)-1-Pyrroline-5-carboxylate => L-Glutamate. (S)-1-Pyrroline-5-carboxylate + NAD+ + 2 H2O <=> L-Glutamate + NADH + H+ (R00707, EC 1.2.1.88). Catalysed by RHH-type transcriptional regulator, proline utilization regulon repressor / proline dehydrogenase / delta 1-pyrroline-5-carboxylate dehydrogenase: YPA_1229.
- L-1-Pyrroline-3-hydroxy-5-carboxylate => Hydroxyproline. Hydroxyproline + NAD+ <=> L-1-Pyrroline-3-hydroxy-5-carboxylate + NADH + H+ (R03291, EC 1.5.1.2). Catalysed by pyrroline-5-carboxylate reductase: YPA_0323.
- L-1-Pyrroline-3-hydroxy-5-carboxylate => Hydroxyproline. Hydroxyproline + NADP+ <=> L-1-Pyrroline-3-hydroxy-5-carboxylate + NADPH + H+ (R03293, EC 1.5.1.2). Catalysed by pyrroline-5-carboxylate reductase: YPA_0323.
- L-4-Hydroxyglutamate semialdehyde => L-erythro-4-Hydroxyglutamate. L-erythro-4-Hydroxyglutamate + NADH + H+ <=> L-4-Hydroxyglutamate semialdehyde + NAD+ + H2O (R05051, EC 1.2.1.88). Catalysed by RHH-type transcriptional regulator, proline utilization regulon repressor / proline dehydrogenase / delta 1-pyrroline-5-carboxylate dehydrogenase: YPA_1229.
- L-erythro-4-Hydroxyglutamate => (4R)-4-Hydroxy-2-oxoglutarate. L-erythro-4-Hydroxyglutamate + 2-Oxoglutarate <=> (4R)-4-Hydroxy-2-oxoglutarate + L-Glutamate (R05052, EC 2.6.1.1). Catalysed by aspartate aminotransferase: YPA_0704.
- L-1-Pyrroline-3-hydroxy-5-carboxylate => L-erythro-4-Hydroxyglutamate. L-1-Pyrroline-3-hydroxy-5-carboxylate + NAD+ + 2 H2O <=> L-erythro-4-Hydroxyglutamate + NADH + H+ (R04444, EC 1.2.1.88). Catalysed by RHH-type transcriptional regulator, proline utilization regulon repressor / proline dehydrogenase / delta 1-pyrroline-5-carboxylate dehydrogenase: YPA_1229.
- L-1-Pyrroline-3-hydroxy-5-carboxylate => L-erythro-4-Hydroxyglutamate. L-1-Pyrroline-3-hydroxy-5-carboxylate + NADP+ + 2 H2O <=> L-erythro-4-Hydroxyglutamate + NADPH + H+ (R04445, EC 1.2.1.88). Catalysed by RHH-type transcriptional regulator, proline utilization regulon repressor / proline dehydrogenase / delta 1-pyrroline-5-carboxylate dehydrogenase: YPA_1229.
- Peptide => L-Proline. Peptide + H2O <=> L-Proline + Peptide (R00135, EC 3.4.11.5). Catalysed by proline iminopeptidase: YPA_1156.

The pathway described above: Arginine and proline metabolism - Yersinia pestis Antiqua (biovar Antiqua)
KEGG pathway ypa00330
Class: Metabolism > Amino acid metabolism

Modules complete in this genome:
- Proline biosynthesis, glutamate => proline (M00015)
- Arginine succinyltransferase pathway, arginine => glutamate (M00879)
- Proline degradation, proline => glutamate (M00970)
